De Novo Triacylglycerol Biosynthesis TG(20:1(11Z)/14:0/20:3(5Z,8Z,11Z)) (SMP0022567, PW023442)

Organism: Homo sapiens
Category: Metabolite Pathway / Metabolic

Description
A triglyceride (TG, triacylglycerol, TAG, or triacylglyceride) is an ester derived from glycerol and three fatty acids. Triglycerides are the main constituents of body fat in humans and other animals, as well as vegetable fat. They are also present in the blood to enable the bidirectional transference of adipose fat and blood glucose from the liver, and are a major component of human skin oils. (Wikipedia) De novo biosynthesis of triglycerides is also known as the phosphatidic acid pathway, and it is mainly associated with the liver and adipose tissue. All membrane-localized enzymes are coloured dark green in the image. First, dihydroxyacetone phosphate (or glycerone phosphate) from glycolysis is used by the cytosolic enzyme glycerol-3-phosphate dehydrogenase [NAD(+)] to synthesize sn-glycerol 3-phosphate. Second, the mitochondrial outer membrane enzyme glycerol-3-phosphate acyltransferase esterifies an acyl-group to the sn-1 position of sn-glycerol 3-phosphate to form 1-acyl-sn-glycerol 3-phosphate (lysophosphatidic acid or LPA). The next three steps are localized to the endoplasmic reticulum membrane. The enzyme 1-acyl-sn-glycerol-3-phosphate acyltransferase converts LPA into phosphatidic acid (1,2-diacyl-sn-glycerol 3-phosphate) by esterifying an acyl-group to the sn-2 position of the glycerol backbone. Next, magnesium-dependent phosphatidate phosphatase catalyzes the conversion of phosphatidic acid into diacylglycerol. Last, the enzyme diacylglycerol O-acyltransferase synthesizes triacylglycerol from diacylglycerol and a fatty acyl-CoA.

Reactions and transport
1. NADH + Dihydroxyacetone phosphate + Hydrogen Ion => NAD + Glycerol 3-phosphate; catalyst: Glycerol-3-phosphate dehydrogenase [NAD(+)], cytoplasmic (GPD1)
2. Gondoyl-CoA + Glycerol 3-phosphate => Coenzyme A + LPA(20:1(11Z)/0:0); catalyst: Glycerol-3-phosphate acyltransferase 1, mitochondrial (GPAM)
3. LPA(20:1(11Z)/0:0) + Tetradecanoyl-CoA => Coenzyme A + PA(20:1(11Z)/14:0); catalyst: 1-acyl-sn-glycerol-3-phosphate acyltransferase alpha (AGPAT1)
4. Water + PA(20:1(11Z)/14:0) => DG(20:1(11Z)/14:0/0:0) + Phosphate; catalyst: Phosphatidate phosphatase LPIN1 (LPIN1)
5. Meadoyl-CoA + DG(20:1(11Z)/14:0/0:0) => TG(20:1(11Z)/14:0/20:3(5Z,8Z,11Z)) + Coenzyme A; catalyst: Diacylglycerol O-acyltransferase 1 (DGAT1)

Linked pathways
Glycolysis via Dihydroxyacetone phosphate

Proteins
Glycerol-3-phosphate acyltransferase 1, mitochondrial (GPAM, Q9HCL2); Glycerol-3-phosphate dehydrogenase [NAD(+)], cytoplasmic (GPD1, P21695); 1-acyl-sn-glycerol-3-phosphate acyltransferase alpha (AGPAT1, Q99943); Diacylglycerol O-acyltransferase 1 (DGAT1, O75907); Phosphatidate phosphatase LPIN1 (LPIN1, Q14693)

Metabolites
Coenzyme A; DG(20:1(11Z)/14:0/0:0); Dihydroxyacetone phosphate; Glycerol 3-phosphate; Gondoyl-CoA; Hydrogen Ion; LPA(20:1(11Z)/0:0); Meadoyl-CoA; NAD; NADH; PA(20:1(11Z)/14:0); Phosphate; TG(20:1(11Z)/14:0/20:3(5Z,8Z,11Z)); Tetradecanoyl-CoA; Water

References
PMID 18238778, PMID 21873652, PMID 16214399, PMID 8944226, PMID 24549054, PMID 7772607, PMID 14702039, PMID 17974005